One subsystem of model_modified (SysBioChalmers/EnzymeConstrained_humanModels), a genome-scale metabolic model of Homo sapiens: 61 reactions and 20 genes.

1. HMR_3925, EC 1.5.1.34
   dihydrobiopterin + H+ + NADH <-> NAD+ + tetrahydrobiopterin  (cytosol)
   Genes: QDPR
   Evidence: PMID 7317032

2. HMR_4654, EC 1.5.1.3
   folate + NADH <-> dihydrofolate + NAD+  (cytosol)
   Genes: DHFR2 or DHFR
   Evidence: PMID 15153070, 1631094, 6882460

3. HMR_4332, EC 1.5.1.3
   dihydrofolate + H+ + NADH <-> NAD+ + THF  (cytosol)
   Genes: DHFR2 or DHFR
   Evidence: PMID 15153070, 1631094, 6882460

4. HMR_4333, EC 1.5.1.3
   dihydrofolate + H+ + NADPH <-> NADP+ + THF  (cytosol)
   Genes: DHFR2 or DHFR
   Evidence: PMID 15153070, 16171773, 1631094, 6882460, 962851

5. HMR_4338, EC 3.5.4.9, 6.3.4.3
   ATP + formate + THF -> 10-formyl-THF + ADP + Pi  (cytosol)
   Genes: MTHFD1
   Evidence: PMID 12024029, 16171773, 3053686

6. HMR_4336, EC 1.5.1.6
   10-formyl-THF + H2O + NADP+ -> CO2 + H+ + NADPH + THF  (cytosol)
   Genes: ALDH1L1
   Evidence: PMID 10204077, 12065246, 2733692, 3196754

7. HMR_8108, EC 6.3.2.17
   4 ATP + 4 glutamate + THF -> 4 ADP + 4 H+ + pentaglutamyl-folate(THF) + 4 Pi  (cytosol)
   Genes: FPGS

8. HMR_8109, EC 6.3.2.17
   ATP + glutamate + pentaglutamyl-folate(THF) -> ADP + H+ + hexaglutamyl-folate(THF) + Pi  (cytosol)
   Genes: FPGS

9. HMR_8110, EC 6.3.2.17
   ATP + glutamate + hexaglutamyl-folate(THF) -> ADP + H+ + heptaglutamyl-folate(THF) + Pi  (cytosol)
   Genes: FPGS

10. HMR_4503, EC 3.5.4.9
   10-formyl-THF + H+ <-> 5,10-methenyl-THF + H2O  (cytosol)
   Genes: MTHFD1
   Evidence: PMID 12937168, 16171773, 3053686

11. HMR_4442, EC 1.5.1.5
   5,10-methenyl-THF + NADPH <-> 5,10-methylene-THF + NADP+  (cytosol)
   Genes: MTHFD1
   Evidence: PMID 12937168, 14597174, 15033905, 16171773, 23838, 3053686, 8218174

12. HMR_4446, EC 1.5.1.20
   5,10-methylene-THF + 2 H+ + NADPH -> 5-methyl-THF + NADP+  (cytosol)
   Genes: MTHFR
   Evidence: PMID 7920641

13. HMR_4448, EC 1.5.1.20
   5,10-methylene-THF + 2 H+ + NADH -> 5-methyl-THF + NAD+  (cytosol)
   Genes: MTHFR
   Evidence: PMID 1119805, 2383427

14. HMR_8144, EC 1.5.1.5
   5,10-methenyl-THF + NADH <-> 5,10-methylene-THF + NAD+  (cytosol)
   Genes: MTHFD1

15. HMR_7908, EC 6.3.2.17
   10-formyl-THF + 4 ATP + 4 glutamate -> 10-formyl-THF-glu(5) + 4 ADP + 4 H+ + 4 Pi  (cytosol)
   Genes: FPGS

16. HMR_7910, EC 6.3.2.17
   10-formyl-THF-glu(5) + ATP + glutamate -> 10-formyl-THF-glu(6) + ADP + H+ + Pi  (cytosol)
   Genes: FPGS

17. HMR_7912, EC 6.3.2.17
   10-formyl-THF-glu(6) + ATP + glutamate -> 10-formyl-THF-glu(7) + ADP + H+ + Pi  (cytosol)
   Genes: FPGS

18. HMR_4655, EC 1.5.1.3
   folate + NADPH <-> dihydrofolate + NADP+  (cytosol)
   Genes: DHFR2 or DHFR
   Evidence: PMID 15153070, 16171773, 1631094, 4396284, 6882460, 962851

19. HMR_8105, EC 6.3.2.17
   4 ATP + dihydrofolate + 4 glutamate -> 4 ADP + 4 H+ + pentaglutamyl-folate(DHF) + 4 Pi  (cytosol)
   Genes: FPGS

20. HMR_8106, EC 6.3.2.17
   ATP + glutamate + pentaglutamyl-folate(DHF) -> ADP + H+ + hexaglutamyl-folate(DHF) + Pi  (cytosol)
   Genes: FPGS

21. HMR_8107, EC 6.3.2.17
   ATP + glutamate + hexaglutamyl-folate(DHF) -> ADP + H+ + heptaglutamyl-folate(DHF) + Pi  (cytosol)
   Genes: FPGS

22. HMR_4656, EC 1.5.1.3
   folate + NADPH -> dihydrofolate + NADP+  (mitochondria)
   Genes: DHFR2 or DHFR
   Evidence: PMID 15153070, 16171773, 1631094, 4396284, 6882460, 962851

23. HMR_4335, EC 1.5.1.3
   dihydrofolate + H+ + NADPH <-> NADP+ + THF  (mitochondria)
   Genes: DHFR2 or DHFR
   Evidence: PMID 15153070, 16171773, 1631094, 6882460, 962851

24. HMR_4340, EC 3.5.4.9, 6.3.4.3
   ATP + formate + THF -> 10-formyl-THF + ADP + Pi  (mitochondria)
   Genes: MTHFD2 or MTHFD1L or MTHFD2L
   Evidence: PMID 12024029, 16171773, 3053686

25. HMR_4505, EC 3.5.4.9
   10-formyl-THF + H+ <-> 5,10-methenyl-THF + H2O  (mitochondria)
   Genes: MTHFD2 or MTHFD1L or MTHFD2L
   Evidence: PMID 12937168, 16171773, 3053686

26. HMR_4440, EC 1.5.1.15
   5,10-methenyl-THF + NADH <-> 5,10-methylene-THF + NAD+  (mitochondria)
   Genes: MTHFD2 or PRPF31 or MTHFD2L
   Evidence: PMID 12024029, 1392622, 16171773, 3258307, 8218174

27. HMR_4444, EC 1.5.1.5
   5,10-methenyl-THF + NADPH <-> 5,10-methylene-THF + NADP+  (mitochondria)
   Genes: MTHFD2 or MTHFD1 or MTHFD1L
   Evidence: PMID 12937168, 14597174, 15033905, 16171773, 23838, 3053686, 8218174

28. HMR_4665, EC 2.1.2.10
   5,10-methenyl-THF + H2O -> 5-formyl-THF + H+  (mitochondria)
   Genes: DLD and GCSH and AMT and GLDC
   Evidence: PMID 7916605

29. HMR_4666, EC 6.3.3.2
   5-formyl-THF + ATP -> 5,10-methenyl-THF + ADP + Pi  (mitochondria)
   Genes: MTHFS
   Evidence: PMID 12207015, 12764149, 8522195

30. HMR_7909, EC 6.3.2.17
   10-formyl-THF + 4 ATP + 4 glutamate -> 10-formyl-THF-glu(5) + 4 ADP + 4 H+ + 4 Pi  (mitochondria)
   Genes: FPGS

31. HMR_7911, EC 6.3.2.17
   10-formyl-THF-glu(5) + ATP + glutamate -> 10-formyl-THF-glu(6) + ADP + H+ + Pi  (mitochondria)
   Genes: FPGS

32. HMR_7913, EC 6.3.2.17
   10-formyl-THF-glu(6) + ATP + glutamate -> 10-formyl-THF-glu(7) + ADP + H+ + Pi  (mitochondria)
   Genes: FPGS

33. HMR_8115, EC 6.3.2.17
   4 ATP + 4 glutamate + THF -> 4 ADP + 4 H+ + pentaglutamyl-folate(THF) + 4 Pi  (mitochondria)
   Genes: FPGS

34. HMR_8116, EC 6.3.2.17
   ATP + glutamate + pentaglutamyl-folate(THF) -> ADP + H+ + hexaglutamyl-folate(THF) + Pi  (mitochondria)
   Genes: FPGS

35. HMR_8117, EC 6.3.2.17
   ATP + glutamate + hexaglutamyl-folate(THF) -> ADP + H+ + heptaglutamyl-folate(THF) + Pi  (mitochondria)
   Genes: FPGS

36. HMR_8112, EC 6.3.2.17
   4 ATP + dihydrofolate + 4 glutamate -> 4 ADP + 4 H+ + pentaglutamyl-folate(DHF) + 4 Pi  (mitochondria)
   Genes: FPGS

37. HMR_8113, EC 6.3.2.17
   ATP + glutamate + pentaglutamyl-folate(DHF) -> ADP + H+ + hexaglutamyl-folate(DHF) + Pi  (mitochondria)
   Genes: FPGS

38. HMR_8114, EC 6.3.2.17
   ATP + glutamate + hexaglutamyl-folate(DHF) -> ADP + H+ + heptaglutamyl-folate(DHF) + Pi  (mitochondria)
   Genes: FPGS

39. HMR_7145, EC 4.1.99.18
   GTP + H2O -> cPMP + PPi  (cytosol)
   Genes: MOCS1

40. HMR_7146
   cPMP + 2 PAPS -> molybdopterin + 2 PAP  (cytosol)
   Genes: MOCS2

41. HMR_7147, EC 2.7.7.75
   ATP + H+ + molybdopterin -> adenylated molybdopterin + PPi  (cytosol)
   Genes: GPHN

42. HMR_7922, EC 3.4.19.9
   10-formyl-THF-glu(7) + H2O -> 10-formyl-THF-glu(6) + glutamate  (extracellular)
   Genes: GGH

43. HMR_7921, EC 3.4.19.9
   10-formyl-THF-glu(6) + H2O -> 10-formyl-THF-glu(5) + glutamate  (extracellular)
   Genes: GGH

44. HMR_7920, EC 3.4.19.9
   10-formyl-THF-glu(5) + 4 H2O -> 10-formyl-THF + 4 glutamate  (extracellular)
   Genes: GGH

45. HMR_7925, EC 3.4.19.9
   10-formyl-THF-glu(7) + H2O -> 10-formyl-THF-glu(6) + glutamate  (lysosome)
   Genes: GGH

46. HMR_7919, EC 3.4.19.9
   10-formyl-THF-glu(6) + H2O -> 10-formyl-THF-glu(5) + glutamate  (lysosome)
   Genes: GGH

47. HMR_7916, EC 3.4.19.9
   10-formyl-THF-glu(5) + 4 H2O -> 10-formyl-THF + 4 glutamate  (lysosome)
   Genes: GGH

48. HMR_8139, EC 3.4.19.9
   H2O + heptaglutamyl-folate(DHF) -> glutamate + hexaglutamyl-folate(DHF)  (extracellular)
   Genes: GGH

49. HMR_8135, EC 3.4.19.9
   H2O + hexaglutamyl-folate(DHF) -> glutamate + pentaglutamyl-folate(DHF)  (extracellular)
   Genes: GGH

50. HMR_8129, EC 3.4.19.9
   4 H2O + pentaglutamyl-folate(DHF) -> dihydrofolate + 4 glutamate  (extracellular)
   Genes: GGH

51. HMR_8140, EC 3.4.19.9
   H2O + heptaglutamyl-folate(DHF) -> glutamate + hexaglutamyl-folate(DHF)  (lysosome)
   Genes: GGH

52. HMR_8136, EC 3.4.19.9
   H2O + hexaglutamyl-folate(DHF) -> glutamate + pentaglutamyl-folate(DHF)  (lysosome)
   Genes: GGH

53. HMR_8130, EC 3.4.19.9
   4 H2O + pentaglutamyl-folate(DHF) -> dihydrofolate + 4 glutamate  (lysosome)
   Genes: GGH

54. HMR_8141, EC 3.4.19.9
   H2O + heptaglutamyl-folate(THF) -> glutamate + hexaglutamyl-folate(THF)  (extracellular)
   Genes: GGH

55. HMR_8137, EC 3.4.19.9
   H2O + hexaglutamyl-folate(THF) -> glutamate + pentaglutamyl-folate(THF)  (extracellular)
   Genes: GGH

56. HMR_8132, EC 3.4.19.9
   4 H2O + pentaglutamyl-folate(THF) -> 4 glutamate + THF  (extracellular)
   Genes: GGH

57. HMR_8142, EC 3.4.19.9
   H2O + heptaglutamyl-folate(THF) -> glutamate + hexaglutamyl-folate(THF)  (lysosome)
   Genes: GGH

58. HMR_8138, EC 3.4.19.9
   H2O + hexaglutamyl-folate(THF) -> glutamate + pentaglutamyl-folate(THF)  (lysosome)
   Genes: GGH

59. HMR_8133, EC 3.4.19.9
   4 H2O + pentaglutamyl-folate(THF) -> 4 glutamate + THF  (lysosome)
   Genes: GGH

60. HMR_8143, EC 6.3.3.2
   5-formyl-THF + ATP -> 5,10-methenyl-THF + ADP + Pi  (cytosol)
   Genes: MTHFS

61. HMR_8758, EC 1.5.1.6
   formate + NAD+ -> CO2 + NADH  (cytosol)
   Genes: ALDH1L1

Subsystem: Folate metabolism